# Methane metabolism - Streptococcus thermophilus ND03
KEGG pathway stn00680
Organism: Streptococcus thermophilus ND03 (Prokaryotes > Bacteria > Bacilli > Streptococcus)
Genes are placed on KEGG's reference pathway by orthology. The organism may not use every step.
Class: Metabolism > Energy metabolism

[Serine biosynthesis, glycerate-3P => serine (module M00020, complete in this genome)]
(1) 3-Phospho-D-glycerate => 3-Phosphonooxypyruvate. 3-Phospho-D-glycerate + NAD+ <=> 3-Phosphonooxypyruvate + NADH + H+ (R01513, EC 1.1.1.95). Catalysed by D-3-phosphoglycerate dehydrogenase / 2-oxoglutarate reductase: STND_1461.
(2) 3-Phosphonooxypyruvate => O-Phospho-L-serine. O-Phospho-L-serine + 2-Oxoglutarate <=> 3-Phosphonooxypyruvate + L-Glutamate (R04173, EC 2.6.1.52). Catalysed by phosphoserine aminotransferase: STND_1463.
(3) O-Phospho-L-serine => L-Serine. O-Phospho-L-serine + H2O <=> L-Serine + Orthophosphate (R00582, EC 3.1.3.3). Catalysed by phosphoserine phosphatase: STND_1452.

[Formaldehyde assimilation, ribulose monophosphate pathway (module M00345, partly present)]
(1) D-Ribulose 5-phosphate + Formaldehyde => D-arabino-Hex-3-ulose 6-phosphate. Reaction R05338. No gene is listed for this step.
(2) D-arabino-Hex-3-ulose 6-phosphate => D-Fructose 6-phosphate. Reaction R05339. No gene is listed for this step.
(3) D-Fructose 6-phosphate => D-Fructose 1,6-bisphosphate. ATP + D-Fructose 6-phosphate <=> ADP + D-Fructose 1,6-bisphosphate (R00756, EC 2.7.1.11). Catalysed by 6-phosphofructokinase 1: STND_1133.
(4) D-Fructose 1,6-bisphosphate <=> D-Glyceraldehyde 3-phosphate. D-Fructose 1,6-bisphosphate <=> Glycerone phosphate + D-Glyceraldehyde 3-phosphate (R01068, EC 4.1.2.13). Catalysed by fructose-bisphosphate aldolase, class II: STND_1852.

[Further reactions]
Glycine => L-Serine. 5,10-Methylenetetrahydrofolate + Glycine + H2O <=> Tetrahydrofolate + L-Serine (R00945, EC 2.1.2.1). Catalysed by glycine hydroxymethyltransferase: STND_0743.
2-Phospho-D-glycerate <=> Phosphoenolpyruvate. 2-Phospho-D-glycerate <=> Phosphoenolpyruvate + H2O (R00658, EC 4.2.1.11). Catalysed by enolase 1/2/3: STND_0634.
Phosphoenolpyruvate => Oxaloacetate. Orthophosphate + Oxaloacetate <=> H2O + Phosphoenolpyruvate + CO2 (R00345, EC 4.1.1.31). Catalysed by phosphoenolpyruvate carboxylase: STND_0708.
Acetate <=> Acetyl phosphate. ATP + Acetate <=> ADP + Acetyl phosphate (R00315, EC 2.7.2.1). Catalysed by acetate kinase: STND_1796.
Acetyl phosphate <=> Acetyl-CoA. Acetyl-CoA + Orthophosphate <=> CoA + Acetyl phosphate (R00230, EC 2.3.1.8). Catalysed by phosphate acetyltransferase: STND_1388.
L-Serine => 5,10-Methylenetetrahydromethanopterin. L-Serine + 5,6,7,8-Tetrahydromethanopterin <=> 5,10-Methylenetetrahydromethanopterin + Glycine + H2O (R09099, EC 2.1.2.1). Catalysed by glycine hydroxymethyltransferase: STND_0743.
2-Phospho-D-glycerate <=> 3-Phospho-D-glycerate (R01518, EC 5.4.2.11). Catalysed by 2,3-bisphosphoglycerate-dependent phosphoglycerate mutase: STND_1142.

[Modules complete in this genome]
Serine biosynthesis, glycerate-3P => serine (M00020)
